Folate Metabolism in Escherichia coli str. K-12 substr. MG1655
Subsystem of iEco1339_MG1655 (brunopalau/BIO334), a genome-scale metabolic model of Escherichia coli str. K-12 substr. MG1655. It holds 6 reactions and 8 genes.

1. Glycolaldehyde dehydrogenase, EC 1.2.1.21
   NAD+ + H2O + Glycolaldehyde => NADH + Glycolate + 2 H+  (cytosol)
   Genes: aldA [b1415]

2. formyltetrahydrofolate deformylase, EC 3.5.1.10
   H2O + 10-Formyltetrahydrofolate => H+ + 5,6,7,8-Tetrahydrofolate + Formate  (cytosol)
   Genes: purU [b1232]

3. Glycine Cleavage System
   NAD+ + 5,6,7,8-Tetrahydrofolate + Glycine => NADH + CO2 + 5,10-Methylenetetrahydrofolate + Ammonium  (cytosol)
   Genes: lpd [b0116] and gcvP [b2903] and gcvH [b2904] and gcvT [b2905]

4. methylenetetrahydrofolate dehydrogenase (NADP), EC 1.5.1.5
   NADP+ + 5,10-Methylenetetrahydrofolate <=> 5,10-Methenyltetrahydrofolate + NADPH  (cytosol)
   Genes: folD [b0529]

5. methenyltetrahydrofolate cyclohydrolase, EC 3.5.4.9
   5,10-Methenyltetrahydrofolate + H2O <=> H+ + 10-Formyltetrahydrofolate  (cytosol)
   Genes: folD [b0529]

6. 5,10-methylenetetrahydrofolate reductase (NADH)
   2 H+ + 5,10-Methylenetetrahydrofolate + NADH => NAD+ + 5-Methyltetrahydrofolate  (cytosol)
   Genes: metF [b3941]

Genes: purU, aldA, lpd, gcvP, gcvH, gcvT, folD, metF